Shewanella_putrefaciens_CN-32_SEED_model (yw595/SEED): NAD and NADP cofactor biosynthesis global
Organism: Shewanella putrefaciens
10 reactions and 12 genes.

1. ADPribose ribophosphohydrolase, EC 3.6.1.13
   H2O + ADPribose -> AMP + ribose-5-phosphate  (cytosol)
   Genes: peg.794

2. N-Ribosylnicotinamide:orthophosphate ribosyltransferase, EC 2.4.2.1
   Phosphate + N-Ribosylnicotinamide <-> Nicotinamide + Ribose 1-phosphate  (cytosol)
   Genes: (peg.1728) or (peg.2958) or (peg.3660)

3. Nicotinamide-nucleotide:pyrophosphate, EC 2.4.2.12
   PPi + Nicotinamide ribonucleotide <-> H+ + PRPP + Nicotinamide  (cytosol)
   Genes: peg.2438

4. Nicotinate-nucleotide:pyrophosphate phosphoribosyltransferase, EC 2.4.2.19
   2 H+ + PRPP + Quinolinate -> CO2 + PPi + Nicotinate ribonucleotide  (cytosol)
   Genes: peg.3593

5. ATP:nicotinamide-nucleotide adenylyltransferase, EC 2.7.7.18
   ATP + Nicotinate ribonucleotide <-> PPi + Deamido-NAD  (cytosol)
   Genes: peg.3007

6. Deamino-NAD+:ammonia ligase (AMP-forming), EC 6.3.1.5, 6.3.5.1
   ATP + NH3 + Deamido-NAD -> NAD + PPi + AMP  (cytosol)
   Genes: peg.2404

7. L-aspartate oxidase, EC 1.4.3.16
   O2 + L-Aspartate -> H2O2 + H+ + Iminoaspartate  (cytosol)
   Genes: peg.1191

8. quinolinate synthase, EC 2.5.1.72
   Glycerone-phosphate + Iminoaspartate -> 2 H2O + Phosphate + H+ + Quinolinate  (cytosol)
   Genes: peg.1984

9. ATP:NAD+ 2'-phosphotransferase, EC 2.7.1.23
   ATP + NAD <-> NADP + ADP  (cytosol)
   Genes: peg.1318

10. L-tryptophan:oxygen 2,3-oxidoreductase (decyclizing), EC 1.13.11.11
   O2 + L-Tryptophan -> N-Formylkynurenine  (cytosol)
   Genes: peg.413